One subsystem of Barnesiella_intestinihominis_YIT_11860_SEED_model (LuisSoares/MMinte), a genome-scale metabolic model of Barnesiella intestinihominis YIT 11860: 4 reactions and 5 genes.
The model file names no subsystems; reactions are grouped by the subsystem or pathway that their identifiers have in BiGG, VMH, KEGG or MetaCyc, so a group may be only a fragment of its pathway.

reaction | equation | compartment | EC | gene rule | PMID
1D myo Inositol 1 phosphate phosphohydrolase | H2O + Inositol 1-phosphate → Phosphate + L-Inositol | cytosol_0 | 3.1.3.25 | fig|742726.3.peg.2050 | -
myo inositol hexakisphosphate 4 phosphohydrolase | H2O + Phytate ⇌ Phosphate + H+ + Inositol 1,2,3,5,6-pentakisphosphate | cytosol_0 | 3.1.3.26, 3.1.3.62 | fig|742726.3.peg.1552 or fig|742726.3.peg.392 | -
1D myo Inositol 4 phosphate phosphohydrolase | H2O + Inositol 4-phosphate → Phosphate + L-Inositol | cytosol_0 | 3.1.3.25 | fig|742726.3.peg.2050 | -
ATP:1D-myo-inositol-1,4,5-trisphosphate 3-phosphotransferase | ATP + Ins(1,4,5)P3 ⇌ ADP + Inositol 1,3,4,5-tetrakisphosphate | cytosol_0 | 2.7.1.127 | RefSeq.742726.3.ADLE01000001.CDS.126242.127342.fwd or fig|742726.3.peg.99 | -

Genes: fig|742726.3.peg.2050, fig|742726.3.peg.1552, fig|742726.3.peg.392, RefSeq.742726.3.ADLE01000001.CDS.126242.127342.fwd, fig|742726.3.peg.99

Subsystem: Inositol phosphate metabolism